# Cardiolipin Biosynthesis CL(18:1(9Z)/18:0/20:2(11Z,14Z)/18:2(9Z,12Z)) (SMP0652616)

Organism: Rattus norvegicus
Category: Metabolite Pathway / Metabolic
Propagated by homology from SMP0214494

## Summary
Cardiolipin (CL) is an important component of the inner mitochondrial membrane where it constitutes about 20% of the total lipid composition. It is essential for the optimal function of numerous enzymes that are involved in mitochondrial energy metabolism (Wikipedia). Cardiolipin biosynthesis occurs mainly in the mitochondria, but there also exists an alternative synthesis route for CDP-diacylglycerol that takes place in the endoplasmic reticulum. This second route may supplement this pathway. All membrane-localized enzymes are coloured dark green in the image. First, dihydroxyacetone phosphate (or glycerone phosphate) from glycolysis is used by the cytosolic enzyme glycerol-3-phosphate dehydrogenase [NAD(+)] to synthesize sn-glycerol 3-phosphate. Second, the mitochondrial outer membrane enzyme glycerol-3-phosphate acyltransferase esterifies an acyl-group to the sn-1 position of sn-glycerol 3-phosphate to form 1-acyl-sn-glycerol 3-phosphate (lysophosphatidic acid or LPA). Third, the enzyme 1-acyl-sn-glycerol-3-phosphate acyltransferase converts LPA into phosphatidic acid (PA or 1,2-diacyl-sn-glycerol 3-phosphate) by esterifying an acyl-group to the sn-2 position of the glycerol backbone. PA is then transferred to the inner mitochondrial membrane to continue cardiolipin synthesis. Fourth, magnesium-dependent phosphatidate cytidylyltransferase catalyzes the conversion of PA into CDP-diacylglycerol. Fifth, CDP-diacylglycerol--glycerol-3-phosphate 3-phosphatidyltransferase synthesizes phosphatidylglycerophosphate (PGP). Sixth, phosphatidylglycerophosphatase and protein-tyrosine phosphatase dephosphorylates PGP to form phosphatidylglycerol (PG). Last, cardiolipin synthase catalyzes the synthesis of cardiolipin by transferring a phosphatidyl group from a second CDP-diacylglycerol to PG. It requires a divalent metal cation cofactor.

## References
PMID 15057822, PMID 22673903, PMID 15489334, PMID 15632090